Cardiolipin Biosynthesis CL(16:0/18:1(9Z)/18:1(9Z)/18:2(9Z,12Z)) (SMP0083633, PW084651)

Organism: Caenorhabditis elegans
Category: Metabolic

Description
Cardiolipin (CL) is an important component of the inner mitochondrial membrane where it constitutes about 20% of the total lipid composition. It is essential for the optimal function of numerous enzymes that are involved in mitochondrial energy metabolism (Wikipedia). Cardiolipin biosynthesis occurs mainly in the mitochondria, but there also exists an alternative synthesis route for CDP-diacylglycerol that takes place in the endoplasmic reticulum. This second route may supplement this pathway. All membrane-localized enzymes are coloured dark green in the image. First, dihydroxyacetone phosphate (or glycerone phosphate) from glycolysis is used by the cytosolic enzyme glycerol-3-phosphate dehydrogenase [NAD(+)] to synthesize sn-glycerol 3-phosphate. Second, the mitochondrial outer membrane enzyme glycerol-3-phosphate acyltransferase esterifies an acyl-group to the sn-1 position of sn-glycerol 3-phosphate to form 1-acyl-sn-glycerol 3-phosphate (lysophosphatidic acid or LPA). Third, the enzyme 1-acyl-sn-glycerol-3-phosphate acyltransferase converts LPA into phosphatidic acid (PA or 1,2-diacyl-sn-glycerol 3-phosphate) by esterifying an acyl-group to the sn-2 position of the glycerol backbone. PA is then transferred to the inner mitochondrial membrane to continue cardiolipin synthesis. Fourth, magnesium-dependent phosphatidate cytidylyltransferase catalyzes the conversion of PA into CDP-diacylglycerol. Fifth, CDP-diacylglycerol--glycerol-3-phosphate 3-phosphatidyltransferase synthesizes phosphatidylglycerophosphate (PGP). Sixth, phosphatidylglycerophosphatase and protein-tyrosine phosphatase dephosphorylates PGP to form phosphatidylglycerol (PG). Last, cardiolipin synthase catalyzes the synthesis of cardiolipin by transferring a phosphatidyl group from a second CDP-diacylglycerol to PG.

Reactions and transport
1. NADH + Dihydroxyacetone phosphate + Hydrogen Ion => NAD + Glycerol 3-phosphate; catalyst: Glycerol-3-phosphate dehydrogenase [NAD(+)], cytoplasmic (gpdh-2)
2. Palmityl-CoA + Glycerol 3-phosphate => Coenzyme A + LPA(16:0/0:0); catalyst: Probable glycerol-3-phosphate acyltransferase, mitochondrial (acl-6)
3. Oleoyl-CoA + LPA(16:0/0:0) => Coenzyme A + PA(16:0/18:1(9Z)); catalyst: Putative 1-acyl-sn-glycerol-3-phosphate acyltransferase acl-1 (acl-1)
4. Transport: PA(16:0/18:1(9Z)) [Mitochondrial Outer Membrane] => PA(16:0/18:1(9Z)) [Mitochondrial Inner Membrane]
5. PA(16:0/18:1(9Z)) + Cytidine triphosphate => CDP-DG(16:0/18:1(9Z)) + Pyrophosphate; catalyst: Phosphatidate cytidylyltransferase (cdgs-1); EC 2.7.7.41
6. CDP-DG(16:0/18:1(9Z)) + Glycerol 3-phosphate => Cytidine monophosphate + PGP(16:0/18:1(9Z)); catalyst: CDP-diacylglycerol--glycerol-3-phosphate 3-phosphatidyltransferase (pgs-1); EC 2.7.8.5
7. Water + PGP(16:0/18:1(9Z)) => PG(16:0/18:1(9Z)) + Phosphate; catalyst: Uncharacterized protein (F13D11.3)
8. CDP-DG(18:1(9Z)/18:2(9Z,12Z)) + PG(16:0/18:1(9Z)) => Cytidine monophosphate + CL(16:0/18:1(9Z)/18:1(9Z)/18:2(9Z,12Z)); catalyst: Probable cardiolipin synthase (CMP-forming) (crls-1)

Linked pathways
Glycolysis via Dihydroxyacetone phosphate

Proteins
Probable glycerol-3-phosphate dehydrogenase 2 (gpdh-2, P34517); Probable cardiolipin synthase (CMP-forming) (crls-1, O01916); Uncharacterized protein (F13D11.3, Q19388); CDP-diacylglycerol--glycerol-3-phosphate 3-phosphatidyltransferase (pgs-1, Q9BL79); Phosphatidate cytidylyltransferase (cdgs-1, P53439); Putative 1-acyl-sn-glycerol-3-phosphate acyltransferase acl-1 (acl-1, Q93841); Probable glycerol-3-phosphate acyltransferase, mitochondrial (acl-6, Q22949)

Metabolites
CDP-DG(16:0/18:1(9Z)); CDP-DG(18:1(9Z)/18:2(9Z,12Z)); CL(16:0/18:1(9Z)/18:1(9Z)/18:2(9Z,12Z)); Coenzyme A; Cytidine monophosphate; Cytidine triphosphate; Dihydroxyacetone phosphate; Glycerol 3-phosphate; Hydrogen Ion; LPA(16:0/0:0); NAD; NADH; Oleoyl-CoA; PA(16:0/18:1(9Z)); PG(16:0/18:1(9Z)); PGP(16:0/18:1(9Z)); Palmityl-CoA; Phosphate; Pyrophosphate; Water